AGORA2 Streptococcus dysgalactiae subsp dysgalactiae ATCC 27957, a genome-scale metabolic model of Streptococcus dysgalactiae subsp dysgalactiae ATCC 27957: subsystems with one or two reactions

Benzoate degradation
1. 4-oxalocrotonate tautomerase, EC 5.3.2.6
   2-Hydroxymuconate ⇌ 4-Oxalocrotonate  (cytosol)
   Genes: g.2862.peg.2034

Tyrosine metabolism
1. 3, 4-Dihydroxyphenylethyleneglycol:NAD+ Oxidoreductase, EC 1.1.1.1
   3,4-Dihydroxymandelaldehyde + H+ + NADH ⇌ 3,4-Dihydroxyphenylethyleneglycol + NAD+  (cytosol)
   Genes: g.2862.peg.1039 or g.2862.peg.1316
2. Tyrosine Transaminase, EC 2.6.1.1, 2.6.1.5, 2.6.1.57, 2.6.1.9
   2-Oxoglutarate + L-tyrosine ⇌ 3-(4-hydroxyphenyl)pyruvate + L-glutamate  (cytosol)
   Genes: 663952.3.663_21.peg or 663952.3.730_21.peg

Beta-alanine metabolism
1. Aminobutyraldehyde Dehydrogenase, EC 1.2.1.-, 1.2.1.19, 1.2.1.3
   4-Aminobutanal + H2O + NAD+ → 4-Aminobutanoate + 2 H+ + NADH  (cytosol)
   Genes: g.2862.peg.14

Lysine metabolism
1. Lysine biosynthesis AAA pathway 2/AcetylCoA to Lysine
   N2-Acetyl-L-aminoadipyl-delta-phosphate + NADPH → N2-Acetyl-L-aminoadipate semialdehyde + NADP+ + phosphate  (cytosol)
   Genes: g.2862.peg.14

Ascorbate and aldarate metabolism
1. L-ascorbate 6-phosphate lactonase, EC 3.1.1.-
   L-ascorbate-6-phosphate + H2O → 3-keto-L-gulonate-6-phosphate + H+  (cytosol)
   Genes: g.2862.peg.1932
2. galactarate dehydratase, EC 4.2.1.42
   D-Galactarate → 5-Dehydro-4-deoxy-D-glucarate + H2O  (cytosol)
   Genes: g.2862.peg.510

Biotin metabolism
1. biotin-carboxyl-carrier-protein:carbon-dioxide ligase (ADP-forming)
   Holocarboxylase (biotin covalent bound to Lys residue of apoC) + ATP + Bicarbonate → ADP + Carboxybiotin-carboxyl-carrier protein + H+ + phosphate  (cytosol)
   Genes: g.2862.peg.156 and g.2862.peg.555 and g.2862.peg.427 and unknown gene
2. Biotin synthase, EC 2.8.1.6
   S-Adenosyl-L-methionine + Dethiobiotin + Sulfur → Biotin + 5-Deoxyadenosine + H+ + L-methionine  (cytosol)
   Genes: 663952.3.354.peg

Others
1. Choline-TMA lyase, EC 4.3.99.4
   Choline → Acetaldehyde + trimethylamine  (cytosol)
2. Peptide-methionine thioredoxin-disulfide S-oxidoreductase
   H2O + Peptide-L-methionine + Oxidized thioredoxin ⇌ Peptide-L-methionine (R)-S-oxide + Reduced thioredoxin  (cytosol)
   Genes: g.2862.peg.616 or g.2862.peg.363

Heme synthesis
1. Coproporphyrinogen Oxidase (O2 Required), EC 1.3.3.3
   Coproporphyrinogen III + 2 H+ + O2 → 2 CO2 + 2 H2O + Protoporphyrinogen IX  (cytosol)
   Genes: g.2862.peg.420

Ubiquinone and other terpenoid-quinone biosynthesis
1. 1,4-dihydroxy-2-naphthoate octaprenyltransferase
   1,4-Dihydroxy-2-naphthoate + all-trans-Octaprenyl diphosphate → 2-Demethylmenaquinone 8 + CO2 + H+ + Diphosphate  (cytosol)
   Genes: 663952.3.82.peg

Nucleotide sugar metabolism
1. Glucose-1-Phosphate Thymidylyltransferase, EC 2.7.7.24
   dTTP + D-Glucose 1-phosphate + H+ → dTDP-glucose(2-) + Diphosphate  (cytosol)
   Genes: g.2862.peg.145
2. DTDPglucose 4, 6-Dehydratase, EC 4.2.1.46
   dTDP-glucose(2-) → dTDP-4-dehydro-6-deoxy-alpha-D-glucose(2-) + H2O  (cytosol)
   Genes: g.2862.peg.510

Urea cycle
1. L-Glutamate 5-Semialdehyde Dehydratase (Spontaneous)
   L-Glutamate 5-semialdehyde → 1-Pyrroline-5-carboxylate + H2O + H+  (cytosol)
2. ornithine carbamoyltransferase, EC 2.1.3.3
   Carbamoyl phosphate + Ornithine ⇌ L-citrulline + H+ + phosphate  (cytosol)
   Genes: 663952.3.1553_21.peg

tRNA Charging
1. Glutamyl-tRNA synthetase, EC 6.1.1.17
   ATP + L-glutamate + tRNA (Glu) → AMP + L-Glutamyl-tRNA(Glu) + Diphosphate  (cytosol)
   Genes: g.2862.peg.1966

Glyoxylate and dicarboxylate metabolism
1. Glycerate Kinase, EC 2.7.1.165, 2.7.1.31
   ATP + D-glycerate → D-Glycerate 2-phosphate + ADP + H+  (cytosol)
   Genes: g.2862.peg.110
2. Phosphoglycolate Phosphatase, EC 3.1.3.18
   2-phosphonatoglycolate(3-) + H2O → glycolate + phosphate  (cytosol)
   Genes: g.2862.peg.590 or g.2862.peg.1297

Miscellaneous
1. Carboxylic Acid Dissociation, EC 4.2.1.1
   CO2 + H2O ⇌ H+ + Bicarbonate  (cytosol)
   Genes: g.2862.peg.1550
2. NADH peroxidase
   Hydrogen peroxide + H+ + NADH ⇌ 2 H2O + NAD+  (cytosol)
   Genes: (g.2862.peg.2081 or g.2862.peg.538) or (g.2862.peg.538 or g.2862.peg.2081)

Biosynthesis of siderophore group nonribosomal peptides
1. isochorismatase, EC 3.3.2.1
   H2O + Isochorismate → 2,3-Dihydro-2,3-dihydroxybenzoate + Pyruvate  (cytosol)
   Genes: g.2862.peg.1956

Lipopolysaccharide biosynthesis
1. 3-deoxy-manno-octulosonate cytidylyltransferase, EC 2.7.7.38
   CTP + 3-Deoxy-D-manno-2-octulosonate → CMP-3-deoxy-D-manno-octulosonate + Diphosphate  (cytosol)
   Genes: g.2862.peg.1976
2. dTDP-4-dehydrorhamnose reductase, reversible, EC 1.1.1.133
   dTDP-4-dehydro-6-deoxy-L-mannose(2-) + H+ + NADPH ⇌ dTDP-L-rhamnose + NADP+  (cytosol)
   Genes: g.2862.peg.1232 or g.2862.peg.1232

O-glycan degradation
1. Sialidase, Cytosol (Neu2)
   GT1b + H2O → N-acetylneuraminate + GD1b  (cytosol)
   Genes: g.2862.peg.972

Unassigned
1. Oxaloacetate Decarboxylase, EC 1.1.1.38, 1.1.1.40, 4.1.1.-, 4.1.1.3
   H+ + Oxaloacetate → CO2 + Pyruvate  (cytosol)
   Genes: (g.2862.peg.2051 or g.2862.peg.184) or (g.2862.peg.248 or g.2862.peg.2029) or (g.2862.peg.2056 or g.2862.peg.116) or g.2862.peg.2004
2. ATP:(R)-Glycerate 3-Phosphotransferase Ec:2.7.1.31
   ATP + D-glycerate → 3-Phospho-D-glycerate + ADP + H+  (cytosol)
   Genes: g.2862.peg.110

Oxidative phosphorylation
1. Inorganic Diphosphatase, EC 3.6.1.1
   H2O + Diphosphate → H+ + 2 phosphate  (cytosol)
   Genes: g.2862.peg.1388

Plant polysaccharide degradation
1. raffinose hydrolyzing enzyme, EC 3.2.1.26
   H2O + Raffinose → D-Fructose + Melibiose  (cytosol)
   Genes: g.2862.peg.1134
2. sucrose hydrolyzing enzyme, EC 3.2.1.26
   H2O + Sucrose → D-Fructose + D-glucose  (cytosol)
   Genes: g.2862.peg.948 or g.2862.peg.243 or g.2862.peg.485

Vitamin A metabolism
1. Retinol Dehydrogenase (All-Trans), EC 1.1.1.1, 1.1.1.105
   NAD+ + All-trans-Retinol ⇌ H+ + NADH + All-trans-Retinal  (cytosol)
   Genes: g.2862.peg.1039 or g.2862.peg.1316

Lipoate metabolism
1. RE1944, EC 2.3.1.65
   ATP + Lipoate ⇌ lipoyl-AMP(1-) + Diphosphate  (cytosol)
   Genes: g.2862.peg.543 or g.2862.peg.850 or g.2862.peg.176

Selenoamino acid metabolism
1. Se-Adenosylselenohomocysteine Hydrolase, EC 3.3.1.1
   H2O + Se-Adenosylselenohomocysteine → Adenosine + Selenohomocysteine  (cytosol)
   Genes: g.2862.peg.1956

ROS detoxification
1. Superoxide Dismutase, EC 1.15.1.1
   2 H+ + 2 superoxide → Hydrogen peroxide + O2  (cytosol)
   Genes: g.2862.peg.34
2. hydrogen peroxide reductase (thioredoxin), EC 1.11.1.7
   Hydrogen peroxide + Reduced thioredoxin → 2 H2O + Oxidized thioredoxin  (cytosol)
   Genes: g.2862.peg.1845

Sulfur metabolism
1. Thioredoxin reductase (EC 1.8.1.9)
   H+ + NADPH + Oxidized thioredoxin ⇌ NADP+ + Reduced thioredoxin  (cytosol)
   Genes: g.2862.peg.2048 or g.2862.peg.35 or g.2862.peg.1088
2. Thiosulfate thiol sulfurtransferase
   2 Reduced glutathione + thiosulfate(2-) ⇌ Oxidized glutathione + Hydrogen sulfide + Sulfite  (cytosol)
   Genes: g.2862.peg.2015 or g.2862.peg.1360

Bile acid synthesis
1. Alcohol Dehydrogenase Bile Acid Biosynthesis
   NAD+ + 5beta-cholestane-3alpha,7alpha,26-triol ⇌ H+ + NADH + 3alpha,7alpha-dihydroxy-5beta-cholestan-26-al  (cytosol)
   Genes: g.2862.peg.1316 or g.2862.peg.1039